folate transformations I in Lactiplantibacillus plantarum WCFS1
Subsystem of LPL_RA8 (Devlin-Moyer/macaw), a genome-scale metabolic model of Lactiplantibacillus plantarum WCFS1. It holds 5 reactions and 4 genes.

1. formate:tetrahydropteroylpolyglutamate ligase;formyltetrahydrofolate synthetase;formate--tetrahydrofolate ligase;formate:tetrahydrofolate ligase;formate-tetrahydrofolate ligase (FORMATETHFLIG-RXN), EC 6.3.4.3
   ATP + formate + H4PteGlun → ADP + FORMYL-THF-GLU-N + phosphate  (system)
   Genes: lp_1779

2. 5,10-methenyl-tetrahydropteroyl-[gamma-Glu] 5-hydrolase (decyclizing);methenyl tetrahydrofolate cyclohydrolase;5,10-methenyltetrahydrofolate 5-hydrolase (decyclizing);methenyltetrahydrofolate cyclohydrolase (METHENYLTHFCYCLOHYDRO-RXN), EC 3.5.4.9
   5-10-METHENYL-THF-GLU-N + H2O ⇌ FORMYL-THF-GLU-N + H+  (system)
   Genes: lp_1599

3. 5,10-methylenetetrahydrofolate:glycine hydroxymethyltransferase;serine hydroxymethyltransferase (GLYOHMETRANS-RXN), EC 2.1.2.1
   L-serine + H4PteGlun ⇌ glycine + (-)CH2H4folate + H2O  (system)
   Genes: lp_2375

4. 5,10-methylenetetrahydrofolate:NADP+ oxidoreductase;methylenetetrahydrofolate dehydrogenase;NADP-dependent methylenetetrahydrofolate dehydrogenase;NADP-dependent methylene tetrahydrofolate dehydrogenase;NADP+-dependent methylenetetrahydrofolate dehydrogenase (METHYLENETHFDEHYDROG-NADP-RXN), EC 1.5.1.5
   (-)CH2H4folate + NADP+ ⇌ 5-10-METHENYL-THF-GLU-N + NADPH  (system)
   Genes: lp_1599

5. 5,10-methylenetetrahydrofolate reductase;methylene tetrahydrofolate reductase (1.5.1.20-RXN), EC 1.5.1.20
   (-)CH2H4folate + NADH + H+ → 5-METHYL-THF-GLU-N + NAD+  (system)
   Genes: lp_1374

Genes: lp_1599, lp_1779, lp_2375, lp_1374